modelKMX_PH20 (edkerk/pcSecYeastSpecies): Reactions with no subsystem (part 43 of 106)
Organism: an organism or community that the file does not name
17129 reactions and 738 genes.

8992. KLMA 40137 M9 sec Cue1p Ubc6p Ubc7p Hrd1p Hrd3p Der1p complex
   KLMA_40137_M9_misf_G4 => KLMA_40137_M9_misf_G5  (endoplasmic reticulum)

8993. KLMA 40137 M9 ERADM2 sec Cue1p Ubc6p Ubc7p Doa10p complex
   KLMA_40137_M9_misf_G4 => KLMA_40137_M9_misf_G5  (endoplasmic reticulum)

8994. KLMA_40137_degradation_misfolding_c
   KLMA 40137 misfolding => KLMA 40137 subunit  (cytoplasm)

8995. r_KLMA_40137_subunit_degradation
   726 ATP + 726 H2O + KLMA 40137 subunit => 726 H+ + 726 ADP + 726 phosphate + 35 L-glycine + 40 L-serine + 23 L-glutamate + 16 L-glutamine + 23 L-aspartate + 44 L-alanine + 29 L-asparagine + 21 L-arginine + 33 L-threonine + 6 L-cysteine + 15 L-tryptophan + 10 L-methionine + 73 L-leucine + 41 L-valine + 39 L-isoleucine + 22 L-lysine + 22 L-proline + 10 L-histidine + 32 L-phenylalanine + 26 L-tyrosine  (cytoplasm)

8996. KLMA 40137 M9 cycle accumulation
   KLMA_40137_M9_misf => KLMA_40137_M9_misf2  (endoplasmic reticulum)

8997. KLMA 40137 M8 GLNG Golgi N linked glycosylation I sec Och1p complex
   GDP-alpha-D-mannose[Golgi] + KLMA 40137 M8[Golgi] => GDP[Golgi] + KLMA 40137 M8 GNG G1[Golgi]  (Golgi)

8998. KLMA 40137 M8 GLNG Golgi N linked glycosylation II sec MPOLI complex
   GDP-alpha-D-mannose[Golgi] + KLMA 40137 M8 GNG G1[Golgi] => GDP[Golgi] + KLMA 40137 M8 GNG G2[Golgi]  (Golgi)

8999. KLMA 40137 M8 GLNG Golgi N linked glycosylation III sec MPoLII complex
   7.8 GDP-alpha-D-mannose[Golgi] + KLMA 40137 M8 GNG G2[Golgi] => 7.8 GDP[Golgi] + KLMA 40137 M8 GNG G3[Golgi]  (Golgi)

9000. KLMA 40137 M8 GLNG Golgi N linked glycosylation II sec Mnn1p Mnn2p Mnn5p complex
   GDP-alpha-D-mannose[Golgi] + KLMA 40137 M8 GNG G3[Golgi] => GDP[Golgi] + KLMA 40137 M8 GNG G4[Golgi]  (Golgi)

9001. KLMA_40137_M8_GNG_G4 Mature
   KLMA 40137 M8 GNG G4[Golgi] => KLMA 40137 M8 GNG G4 mature[Golgi]  (Golgi)

9002. KLMA_40137_M8_GNG_G4_mature_GLER3_final demand
   KLMA_40137_mature => KLMA_40137_folding  (endoplasmic reticulum)

9003. KLMA_40289_ERAD2B
   KLMA_40289_misf => KLMA_40289_misf_G1  (endoplasmic reticulum)

9004. KLMA_40289_ER no real function3
   KLMA_40289_misf_G1 => KLMA_40289_misf_G2  (endoplasmic reticulum)

9005. KLMA_40289_ER no real function4
   KLMA_40289_misf_G2 => KLMA_40289_misf_G3  (endoplasmic reticulum)

9006. KLMA 40289 GPImisfoldII
   KLMA_40289_misf_G3 => KLMA_40289_misf_G4  (endoplasmic reticulum)

9007. KLMA_40289_Survaliancecplx formation of misfoled protein_Yos9p_Hrd3p_Hrd1p_Usa1p_Der1p
   KLMA_40289_misf_G4 => KLMA_40289_misf_G5  (endoplasmic reticulum)

9008. KLMA 40289 ERAD sec Dsk2p Rad23p Uba1p complex
   KLMA 40289 misf G6 => KLMA 40289 misfolding  (cytoplasm)

9009. KLMA_40289_degradation_misfolding_c
   KLMA 40289 misfolding => KLMA 40289 subunit  (cytoplasm)

9010. r_KLMA_40289_subunit_degradation
   202 ATP + 202 H2O + KLMA 40289 subunit => 202 H+ + 202 ADP + 202 phosphate + 4 L-glycine + 14 L-serine + 12 L-glutamate + 6 L-glutamine + 12 L-aspartate + 7 L-alanine + 5 L-asparagine + 8 L-arginine + 9 L-threonine + 3 L-cysteine + L-tryptophan + 8 L-methionine + 15 L-leucine + 9 L-valine + 16 L-isoleucine + 11 L-lysine + L-proline + 3 L-histidine + 6 L-phenylalanine + 7 L-tyrosine  (cytoplasm)

9011. KLMA_40289_cycle_accumulation
   KLMA_40289_misf => KLMA_40289_misf2  (endoplasmic reticulum)

9012. KLMA_40289 Mature
   KLMA_40289[Golgi] => KLMA 40289 mature[Golgi]  (Golgi)

9013. KLMA 40289 mature transportFromGolgiToOthercompartment
   KLMA 40289 mature[Golgi] => KLMA 40289 folding[Golgi]  (Golgi)

9014. sec_Arf1p_Pep12p_Swa2p_Chc1p_Clc1p_Apl4p_Apl2p_Apm1p_Aps1p_complex_formation
   KLMA_10689_folding [cell envelope] + KLMA 60505 folding[Golgi] [Golgi] + 2 KLMA 70137 folding [cytoplasm] + KLMA 30340 folding [cytoplasm] + KLMA 20264 folding [cytoplasm] + KLMA 30180 folding [cytoplasm] + KLMA 30117 folding [cytoplasm] + KLMA 50404 folding [cytoplasm] + KLMA 40289 folding[Golgi] [Golgi] => sec_Arf1p_Pep12p_Swa2p_Chc1p_Clc1p_Apl4p_Apl2p_Apm1p_Aps1p_complex[Golgi membrane] [Golgi membrane]

9015. sec_Gga1p_Gga2p_Arf1p_Apl4p_Apl2p_Apm1p_Aps1p_Chc1p_Clc1p_Pep12p_Vps45p_Vps5p_Swa2p_complex_formation
   KLMA_10689_folding [cell envelope] + KLMA 60505 folding[Golgi] [Golgi] + KLMA 70137 folding [cytoplasm] + KLMA 30340 folding [cytoplasm] + KLMA 20264 folding [cytoplasm] + KLMA 30180 folding [cytoplasm] + KLMA 30117 folding [cytoplasm] + KLMA 50404 folding [cytoplasm] + KLMA 40289 folding[Golgi] [Golgi] + KLMA 20450 folding [cytoplasm] + KLMA_70279_folding [cell envelope] + KLMA 30270 folding [cytoplasm] => sec Gga1p Gga2p Arf1p Apl4p Apl2p Apm1p Aps1p Chc1p Clc1p Pep12p Vps45p Vps5p Swa2p complex [cytoplasm]

9016. KLMA_40448_ERAD2B
   KLMA_40448_misf => KLMA_40448_misf_G1  (endoplasmic reticulum)

9017. KLMA_40448_ER no real function3
   KLMA_40448_misf_G1 => KLMA_40448_misf_G2  (endoplasmic reticulum)

9018. KLMA_40448_ER no real function4
   KLMA_40448_misf_G2 => KLMA_40448_misf_G3  (endoplasmic reticulum)

9019. KLMA 40448 GPImisfoldII
   KLMA_40448_misf_G3 => KLMA_40448_misf_G4  (endoplasmic reticulum)

9020. KLMA_40448_Survaliancecplx formation of misfoled protein_Yos9p_Hrd3p_Hrd1p_Usa1p_Der1p
   KLMA_40448_misf_G4 => KLMA_40448_misf_G5  (endoplasmic reticulum)

9021. KLMA 40448 ERAD sec Dsk2p Rad23p Uba1p complex
   KLMA 40448 misf G6 => KLMA 40448 misfolding  (cytoplasm)

9022. KLMA_40448_degradation_misfolding_c
   KLMA 40448 misfolding => KLMA 40448 subunit  (cytoplasm)

9023. r_KLMA_40448_subunit_degradation
   188 ATP + 188 H2O + KLMA 40448 subunit => 188 H+ + 188 ADP + 188 phosphate + 5 L-glycine + 11 L-serine + 7 L-glutamate + 3 L-glutamine + 7 L-aspartate + 6 L-alanine + 7 L-asparagine + 6 L-arginine + 11 L-threonine + 3 L-cysteine + 2 L-tryptophan + 6 L-methionine + 15 L-leucine + 7 L-valine + 14 L-isoleucine + 12 L-lysine + 3 L-proline + 8 L-histidine + 6 L-phenylalanine + 7 L-tyrosine  (cytoplasm)

9024. KLMA_40448_cycle_accumulation
   KLMA_40448_misf => KLMA_40448_misf2  (endoplasmic reticulum)

9025. KLMA_40448 Mature
   KLMA_40448[Golgi] => KLMA 40448 mature[Golgi]  (Golgi)

9026. KLMA_40448_mature_GLER3_final demand
   KLMA_40448_mature => KLMA_40448_folding  (endoplasmic reticulum)

9027. KLMA 40481 OG M1 M9 ERAD2B
   KLMA_40481_OG_M1_M9_misf => KLMA_40481_OG_M1_M9_misf_G1  (endoplasmic reticulum)

9028. KLMA 40481 OG M1 M9 GPImisfoldII
   KLMA_40481_OG_M1_M9_misf_G3 => KLMA_40481_OG_M1_M9_misf_G4  (endoplasmic reticulum)

9029. KLMA_40481_OG_M1_M9_Survaliancecplx formation of misfoled protein_Yos9p_Hrd3p_Hrd1p_Usa1p_Der1p
   KLMA_40481_OG_M1_M9_misf_G4 => KLMA_40481_OG_M1_M9_misf_G5  (endoplasmic reticulum)

9030. KLMA_40481_degradation_misfolding_c
   KLMA 40481 misfolding => KLMA 40481 subunit  (cytoplasm)

9031. r_KLMA_40481_subunit_degradation
   984 ATP + 984 H2O + KLMA 40481 subunit => 984 H+ + 984 ADP + 984 phosphate + 41 L-glycine + 59 L-serine + 39 L-glutamate + 19 L-glutamine + 48 L-aspartate + 35 L-alanine + 41 L-asparagine + 38 L-arginine + 53 L-threonine + 7 L-cysteine + 15 L-tryptophan + 20 L-methionine + 87 L-leucine + 40 L-valine + 35 L-isoleucine + 49 L-lysine + 36 L-proline + 16 L-histidine + 41 L-phenylalanine + 39 L-tyrosine  (cytoplasm)

9032. KLMA 40481 OG M1 M9 cycle accumulation
   KLMA_40481_OG_M1_M9_misf => KLMA_40481_OG_M1_M9_misf2  (endoplasmic reticulum)

9033. KLMA 40481 OG M1 M8 GLNG Golgi N linked glycosylation I sec Och1p complex
   4 GDP-alpha-D-mannose[Golgi] + KLMA 40481 OG M1 M8[Golgi] => 4 GDP[Golgi] + KLMA 40481 OG M1 M8 GNG G1[Golgi]  (Golgi)

9034. KLMA 40481 OG M1 M8 GLNG Golgi N linked glycosylation II sec MPOLI complex
   4 GDP-alpha-D-mannose[Golgi] + KLMA 40481 OG M1 M8 GNG G1[Golgi] => 4 GDP[Golgi] + KLMA 40481 OG M1 M8 GNG G2[Golgi]  (Golgi)

9035. KLMA 40481 OG M1 M8 GLNG Golgi N linked glycosylation III sec MPoLII complex
   31.2 GDP-alpha-D-mannose[Golgi] + KLMA 40481 OG M1 M8 GNG G2[Golgi] => 31.2 GDP[Golgi] + KLMA 40481 OG M1 M8 GNG G3[Golgi]  (Golgi)

9036. KLMA 40481 OG M1 M8 GLNG Golgi N linked glycosylation II sec Mnn1p Mnn2p Mnn5p complex
   4 GDP-alpha-D-mannose[Golgi] + KLMA 40481 OG M1 M8 GNG G3[Golgi] => 4 GDP[Golgi] + KLMA 40481 OG M1 M8 GNG G4[Golgi]  (Golgi)

9037. KLMA 40481 OG M1 M8 GNG G4 GLOG Golgi O linked manosylation I sec Kre2p ktr1p ktr3p complex
   3 GDP-alpha-D-mannose[Golgi] + KLMA 40481 OG M1 M8 GNG G4[Golgi] => 3 GDP[Golgi] + KLMA 40481 OG M1 M8 GNG G4 GOG G1[Golgi]  (Golgi)

9038. KLMA 40481 OG M1 M8 GNG G4 GLOG Golgi O linked manosylation II sec Mnn1p complex
   2 GDP-alpha-D-mannose[Golgi] + KLMA 40481 OG M1 M8 GNG G4 GOG G1[Golgi] => 2 GDP[Golgi] + KLMA 40481 OG M1 M8 GNG G4 GOG G2[Golgi]  (Golgi)

9039. KLMA_40481_OG_M1_M8_GNG_G4_GOG_G2 Mature
   KLMA 40481 OG M1 M8 GNG G4 GOG G2[Golgi] => KLMA 40481 OG M1 M8 GNG G4 GOG G2 mature[Golgi]  (Golgi)

9040. KLMA_40481_OG_M1_M8_GNG_G4_GOG_G2_mature_GLER3_final demand
   KLMA_40481_mature => KLMA_40481_folding  (endoplasmic reticulum)

9041. KLMA 40599 M9 ERAD2B
   KLMA_40599_M9_misf => KLMA_40599_M9_misf_G1  (endoplasmic reticulum)

9042. KLMA 40599 M9 GPImisfoldII
   KLMA_40599_M9_misf_G3 => KLMA_40599_M9_misf_G4  (endoplasmic reticulum)

9043. KLMA 40599 M9 sec Cue1p Ubc6p Ubc7p Hrd1p Hrd3p Der1p complex
   KLMA_40599_M9_misf_G4 => KLMA_40599_M9_misf_G5  (endoplasmic reticulum)

9044. KLMA 40599 M9 ERADM2 sec Cue1p Ubc6p Ubc7p Doa10p complex
   KLMA_40599_M9_misf_G4 => KLMA_40599_M9_misf_G5  (endoplasmic reticulum)

9045. KLMA_40599_degradation_misfolding_c
   KLMA 40599 misfolding => KLMA 40599 subunit  (cytoplasm)

9046. r_KLMA_40599_subunit_degradation
   665 ATP + 665 H2O + KLMA 40599 subunit => 665 H+ + 665 ADP + 665 phosphate + 15 L-glycine + 47 L-serine + 35 L-glutamate + 19 L-glutamine + 29 L-aspartate + 19 L-alanine + 40 L-asparagine + 18 L-arginine + 27 L-threonine + 2 L-cysteine + 7 L-tryptophan + 11 L-methionine + 64 L-leucine + 43 L-valine + 36 L-isoleucine + 24 L-lysine + 26 L-proline + 10 L-histidine + 24 L-phenylalanine + 17 L-tyrosine  (cytoplasm)

9047. KLMA 40599 M9 cycle accumulation
   KLMA_40599_M9_misf => KLMA_40599_M9_misf2  (endoplasmic reticulum)

9048. KLMA 40599 M8 GLNG Golgi N linked glycosylation I sec Och1p complex
   2 GDP-alpha-D-mannose[Golgi] + KLMA 40599 M8[Golgi] => 2 GDP[Golgi] + KLMA 40599 M8 GNG G1[Golgi]  (Golgi)

9049. KLMA 40599 M8 GLNG Golgi N linked glycosylation II sec MPOLI complex
   2 GDP-alpha-D-mannose[Golgi] + KLMA 40599 M8 GNG G1[Golgi] => 2 GDP[Golgi] + KLMA 40599 M8 GNG G2[Golgi]  (Golgi)

9050. KLMA 40599 M8 GLNG Golgi N linked glycosylation III sec MPoLII complex
   15.6 GDP-alpha-D-mannose[Golgi] + KLMA 40599 M8 GNG G2[Golgi] => 15.6 GDP[Golgi] + KLMA 40599 M8 GNG G3[Golgi]  (Golgi)

9051. KLMA 40599 M8 GLNG Golgi N linked glycosylation II sec Mnn1p Mnn2p Mnn5p complex
   2 GDP-alpha-D-mannose[Golgi] + KLMA 40599 M8 GNG G3[Golgi] => 2 GDP[Golgi] + KLMA 40599 M8 GNG G4[Golgi]  (Golgi)

9052. KLMA_40599_M8_GNG_G4 Mature
   KLMA 40599 M8 GNG G4[Golgi] => KLMA 40599 M8 GNG G4 mature[Golgi]  (Golgi)

9053. KLMA_40601_ERAD2B
   KLMA_40601_misf => KLMA_40601_misf_G1  (endoplasmic reticulum)

9054. KLMA_40601_ER no real function3
   KLMA_40601_misf_G1 => KLMA_40601_misf_G2  (endoplasmic reticulum)

9055. KLMA_40601_ER no real function4
   KLMA_40601_misf_G2 => KLMA_40601_misf_G3  (endoplasmic reticulum)

9056. KLMA 40601 GPImisfoldII
   KLMA_40601_misf_G3 => KLMA_40601_misf_G4  (endoplasmic reticulum)

9057. KLMA_40601_Survaliancecplx formation of misfoled protein_Yos9p_Hrd3p_Hrd1p_Usa1p_Der1p
   KLMA_40601_misf_G4 => KLMA_40601_misf_G5  (endoplasmic reticulum)

9058. KLMA 40601 ERAD sec Dsk2p Rad23p Uba1p complex
   KLMA 40601 misf G6 => KLMA 40601 misfolding  (cytoplasm)

9059. KLMA_40601_degradation_misfolding_c
   KLMA 40601 misfolding => KLMA 40601 subunit  (cytoplasm)

9060. r_KLMA_40601_subunit_degradation
   808 ATP + 808 H2O + KLMA 40601 subunit => 808 H+ + 808 ADP + 808 phosphate + 17 L-glycine + 61 L-serine + 65 L-glutamate + 25 L-glutamine + 41 L-aspartate + 30 L-alanine + 36 L-asparagine + 22 L-arginine + 24 L-threonine + 8 L-cysteine + 6 L-tryptophan + 14 L-methionine + 77 L-leucine + 30 L-valine + 39 L-isoleucine + 45 L-lysine + 29 L-proline + 13 L-histidine + 22 L-phenylalanine + 19 L-tyrosine  (cytoplasm)

9061. KLMA_40601_cycle_accumulation
   KLMA_40601_misf => KLMA_40601_misf2  (endoplasmic reticulum)

9062. KLMA_40601 Mature
   KLMA_40601[Golgi] => KLMA 40601 mature[Golgi]  (Golgi)

9063. KLMA_40601_mature_GLER3_final demand
   KLMA_40601_mature => KLMA_40601_folding  (endoplasmic reticulum)

9064. KLMA_40604_ERAD2B
   KLMA_40604_misf => KLMA_40604_misf_G1  (endoplasmic reticulum)

9065. KLMA_40604_ER no real function3
   KLMA_40604_misf_G1 => KLMA_40604_misf_G2  (endoplasmic reticulum)

9066. KLMA_40604_ER no real function4
   KLMA_40604_misf_G2 => KLMA_40604_misf_G3  (endoplasmic reticulum)

9067. KLMA 40604 GPImisfoldII
   KLMA_40604_misf_G3 => KLMA_40604_misf_G4  (endoplasmic reticulum)

9068. KLMA_40604_Survaliancecplx formation of misfoled protein_Yos9p_Hrd3p_Hrd1p_Usa1p_Der1p
   KLMA_40604_misf_G4 => KLMA_40604_misf_G5  (endoplasmic reticulum)

9069. KLMA 40604 ERAD sec Dsk2p Rad23p Uba1p complex
   KLMA 40604 misf G6 => KLMA 40604 misfolding  (cytoplasm)

9070. KLMA_40604_degradation_misfolding_c
   KLMA 40604 misfolding => KLMA 40604 subunit  (cytoplasm)

9071. r_KLMA_40604_subunit_degradation
   247 ATP + 247 H2O + KLMA 40604 subunit => 247 H+ + 247 ADP + 247 phosphate + 9 L-glycine + 15 L-serine + 17 L-glutamate + 9 L-glutamine + 14 L-aspartate + 14 L-alanine + 13 L-asparagine + 18 L-arginine + 5 L-threonine + 2 L-cysteine + 2 L-tryptophan + 2 L-methionine + 15 L-leucine + 17 L-valine + 12 L-isoleucine + 9 L-lysine + 3 L-proline + L-histidine + 9 L-phenylalanine + 5 L-tyrosine  (cytoplasm)

9072. KLMA_40604_cycle_accumulation
   KLMA_40604_misf => KLMA_40604_misf2  (endoplasmic reticulum)

9073. KLMA_40604 Mature
   KLMA_40604[Golgi] => KLMA 40604 mature[Golgi]  (Golgi)

9074. KLMA 50145 M9 ERAD2B
   KLMA_50145_M9_misf => KLMA_50145_M9_misf_G1  (endoplasmic reticulum)

9075. KLMA 50145 M9 GPImisfoldII
   KLMA_50145_M9_misf_G3 => KLMA_50145_M9_misf_G4  (endoplasmic reticulum)

9076. KLMA 50145 M9 sec Cue1p Ubc6p Ubc7p Hrd1p Hrd3p Der1p complex
   KLMA_50145_M9_misf_G4 => KLMA_50145_M9_misf_G5  (endoplasmic reticulum)

9077. KLMA 50145 M9 ERADM2 sec Cue1p Ubc6p Ubc7p Doa10p complex
   KLMA_50145_M9_misf_G4 => KLMA_50145_M9_misf_G5  (endoplasmic reticulum)

9078. KLMA_50145_degradation_misfolding_c
   KLMA 50145 misfolding => KLMA 50145 subunit  (cytoplasm)

9079. r_KLMA_50145_subunit_degradation
   258 ATP + 258 H2O + KLMA 50145 subunit => 258 H+ + 258 ADP + 258 phosphate + 10 L-glycine + 10 L-serine + 11 L-glutamate + 11 L-glutamine + 7 L-aspartate + 19 L-alanine + 8 L-asparagine + 4 L-arginine + 14 L-threonine + 4 L-tryptophan + 5 L-methionine + 23 L-leucine + 16 L-valine + 10 L-isoleucine + 19 L-lysine + 14 L-proline + 2 L-histidine + 8 L-phenylalanine + 5 L-tyrosine  (cytoplasm)

9080. KLMA 50145 M9 cycle accumulation
   KLMA_50145_M9_misf => KLMA_50145_M9_misf2  (endoplasmic reticulum)

9081. KLMA 50145 M8 GLNG Golgi N linked glycosylation I sec Och1p complex
   GDP-alpha-D-mannose[Golgi] + KLMA 50145 M8[Golgi] => GDP[Golgi] + KLMA 50145 M8 GNG G1[Golgi]  (Golgi)

9082. KLMA 50145 M8 GLNG Golgi N linked glycosylation II sec MPOLI complex
   GDP-alpha-D-mannose[Golgi] + KLMA 50145 M8 GNG G1[Golgi] => GDP[Golgi] + KLMA 50145 M8 GNG G2[Golgi]  (Golgi)

9083. KLMA 50145 M8 GLNG Golgi N linked glycosylation III sec MPoLII complex
   7.8 GDP-alpha-D-mannose[Golgi] + KLMA 50145 M8 GNG G2[Golgi] => 7.8 GDP[Golgi] + KLMA 50145 M8 GNG G3[Golgi]  (Golgi)

9084. KLMA 50145 M8 GLNG Golgi N linked glycosylation II sec Mnn1p Mnn2p Mnn5p complex
   GDP-alpha-D-mannose[Golgi] + KLMA 50145 M8 GNG G3[Golgi] => GDP[Golgi] + KLMA 50145 M8 GNG G4[Golgi]  (Golgi)

9085. KLMA_50145_M8_GNG_G4 Mature
   KLMA 50145 M8 GNG G4[Golgi] => KLMA 50145 M8 GNG G4 mature[Golgi]  (Golgi)

9086. KLMA 50394 GPI G6 M9 ERAD2B
   KLMA_50394_GPI_G6_M9_misf => KLMA_50394_GPI_G6_M9_misf_G1  (endoplasmic reticulum)

9087. KLMA_50394_GPI_G6_M9_Survaliancecplx formation of misfoled protein_Yos9p_Hrd3p_Hrd1p_Usa1p_Der1p
   KLMA_50394_GPI_G6_M9_misf_G4 => KLMA_50394_GPI_G6_M9_misf_G5  (endoplasmic reticulum)

9088. KLMA_50394_degradation_misfolding_c
   KLMA 50394 misfolding => KLMA 50394 subunit  (cytoplasm)

9089. r_KLMA_50394_subunit_degradation
   163 ATP + 163 H2O + KLMA 50394 subunit => 163 H+ + 163 ADP + 163 phosphate + 8 L-glycine + 16 L-serine + 5 L-glutamate + 13 L-glutamine + 6 L-aspartate + 4 L-alanine + 5 L-asparagine + 6 L-arginine + 8 L-threonine + 2 L-tryptophan + 8 L-methionine + 13 L-leucine + 3 L-valine + 8 L-isoleucine + 9 L-lysine + L-proline + L-histidine + 8 L-phenylalanine + 3 L-tyrosine  (cytoplasm)

9090. KLMA 50394 GPI G6 M9 cycle accumulation
   KLMA_50394_GPI_G6_M9_misf => KLMA_50394_GPI_G6_M9_misf2  (endoplasmic reticulum)

9091. KLMA 50394 GPI G6 M8 GLNG Golgi N linked glycosylation I sec Och1p complex
   GDP-alpha-D-mannose[Golgi] + KLMA 50394 GPI G6 M8[Golgi] => GDP[Golgi] + KLMA 50394 GPI G6 M8 GNG G1[Golgi]  (Golgi)

9092. KLMA 50394 GPI G6 M8 GLNG Golgi N linked glycosylation II sec MPOLI complex
   GDP-alpha-D-mannose[Golgi] + KLMA 50394 GPI G6 M8 GNG G1[Golgi] => GDP[Golgi] + KLMA 50394 GPI G6 M8 GNG G2[Golgi]  (Golgi)

9093. KLMA 50394 GPI G6 M8 GLNG Golgi N linked glycosylation III sec MPoLII complex
   7.8 GDP-alpha-D-mannose[Golgi] + KLMA 50394 GPI G6 M8 GNG G2[Golgi] => 7.8 GDP[Golgi] + KLMA 50394 GPI G6 M8 GNG G3[Golgi]  (Golgi)

9094. KLMA 50394 GPI G6 M8 GLNG Golgi N linked glycosylation II sec Mnn1p Mnn2p Mnn5p complex
   GDP-alpha-D-mannose[Golgi] + KLMA 50394 GPI G6 M8 GNG G3[Golgi] => GDP[Golgi] + KLMA 50394 GPI G6 M8 GNG G4[Golgi]  (Golgi)

9095. KLMA_50394_GPI_G6_M8_GNG_G4 Mature
   KLMA 50394 GPI G6 M8 GNG G4[Golgi] => KLMA 50394 GPI G6 M8 GNG G4 mature[Golgi]  (Golgi)

9096. KLMA_50417_ERAD2B
   KLMA_50417_misf => KLMA_50417_misf_G1  (endoplasmic reticulum)

9097. KLMA_50417_ER no real function3
   KLMA_50417_misf_G1 => KLMA_50417_misf_G2  (endoplasmic reticulum)

9098. KLMA_50417_ER no real function4
   KLMA_50417_misf_G2 => KLMA_50417_misf_G3  (endoplasmic reticulum)

9099. KLMA 50417 GPImisfoldII
   KLMA_50417_misf_G3 => KLMA_50417_misf_G4  (endoplasmic reticulum)

9100. KLMA_50417_Survaliancecplx formation of misfoled protein_Yos9p_Hrd3p_Hrd1p_Usa1p_Der1p
   KLMA_50417_misf_G4 => KLMA_50417_misf_G5  (endoplasmic reticulum)

9101. KLMA 50417 ERAD sec Dsk2p Rad23p Uba1p complex
   KLMA 50417 misf G6 => KLMA 50417 misfolding  (cytoplasm)

9102. KLMA_50417_degradation_misfolding_c
   KLMA 50417 misfolding => KLMA 50417 subunit  (cytoplasm)

9103. r_KLMA_50417_subunit_degradation
   245 ATP + 245 H2O + KLMA 50417 subunit => 245 H+ + 245 ADP + 245 phosphate + 8 L-glycine + 12 L-serine + 12 L-glutamate + 7 L-glutamine + 12 L-aspartate + 13 L-alanine + 12 L-asparagine + 8 L-arginine + 15 L-threonine + 2 L-cysteine + 2 L-tryptophan + 9 L-methionine + 16 L-leucine + 10 L-valine + 15 L-isoleucine + 12 L-lysine + 4 L-proline + 3 L-histidine + 10 L-phenylalanine + 8 L-tyrosine  (cytoplasm)

9104. KLMA_50417_cycle_accumulation
   KLMA_50417_misf => KLMA_50417_misf2  (endoplasmic reticulum)

9105. KLMA_50417 Mature
   KLMA_50417[Golgi] => KLMA 50417 mature[Golgi]  (Golgi)

9106. KLMA_50462 folding into n
   KLMA 50462 peptide => KLMA 50462 folding  (nucleus)

9107. KLMA_50462 Misfolding
   KLMA 50462 folding => KLMA 50462 misfolding  (nucleus)

9108. KLMA_50462 Misfolding
   KLMA 50462 misfolding => KLMA 50462 subunit  (nucleus)

9109. KLMA 50522 M9 ERAD2B
   KLMA_50522_M9_misf => KLMA_50522_M9_misf_G1  (endoplasmic reticulum)

9110. KLMA 50522 M9 GPImisfoldII
   KLMA_50522_M9_misf_G3 => KLMA_50522_M9_misf_G4  (endoplasmic reticulum)

9111. KLMA_50522_M9_Survaliancecplx formation of misfoled protein_Yos9p_Hrd3p_Hrd1p_Usa1p_Der1p
   KLMA_50522_M9_misf_G4 => KLMA_50522_M9_misf_G5  (endoplasmic reticulum)

9112. KLMA_50522_degradation_misfolding_c
   KLMA 50522 misfolding => KLMA 50522 subunit  (cytoplasm)

9113. r_KLMA_50522_subunit_degradation
   1170 ATP + 1170 H2O + KLMA 50522 subunit => 1170 H+ + 1170 ADP + 1170 phosphate + 23 L-glycine + 89 L-serine + 68 L-glutamate + 48 L-glutamine + 56 L-aspartate + 30 L-alanine + 63 L-asparagine + 40 L-arginine + 54 L-threonine + 6 L-cysteine + 10 L-tryptophan + 23 L-methionine + 116 L-leucine + 47 L-valine + 58 L-isoleucine + 61 L-lysine + 28 L-proline + 10 L-histidine + 40 L-phenylalanine + 31 L-tyrosine  (cytoplasm)

9114. KLMA 50522 M9 cycle accumulation
   KLMA_50522_M9_misf => KLMA_50522_M9_misf2  (endoplasmic reticulum)

9115. KLMA 50522 M8 GLNG Golgi N linked glycosylation I sec Och1p complex
   9 GDP-alpha-D-mannose[Golgi] + KLMA 50522 M8[Golgi] => 9 GDP[Golgi] + KLMA 50522 M8 GNG G1[Golgi]  (Golgi)

9116. KLMA 50522 M8 GLNG Golgi N linked glycosylation II sec MPOLI complex
   9 GDP-alpha-D-mannose[Golgi] + KLMA 50522 M8 GNG G1[Golgi] => 9 GDP[Golgi] + KLMA 50522 M8 GNG G2[Golgi]  (Golgi)

9117. KLMA 50522 M8 GLNG Golgi N linked glycosylation III sec MPoLII complex
   70.2 GDP-alpha-D-mannose[Golgi] + KLMA 50522 M8 GNG G2[Golgi] => 70.2 GDP[Golgi] + KLMA 50522 M8 GNG G3[Golgi]  (Golgi)

9118. KLMA 50522 M8 GLNG Golgi N linked glycosylation II sec Mnn1p Mnn2p Mnn5p complex
   9 GDP-alpha-D-mannose[Golgi] + KLMA 50522 M8 GNG G3[Golgi] => 9 GDP[Golgi] + KLMA 50522 M8 GNG G4[Golgi]  (Golgi)

9119. KLMA_50522_M8_GNG_G4 Mature
   KLMA 50522 M8 GNG G4[Golgi] => KLMA 50522 M8 GNG G4 mature[Golgi]  (Golgi)

9120. KLMA 60108 M9 ERAD2B
   KLMA_60108_M9_misf => KLMA_60108_M9_misf_G1  (endoplasmic reticulum)

9121. KLMA 60108 M9 GPImisfoldII
   KLMA_60108_M9_misf_G3 => KLMA_60108_M9_misf_G4  (endoplasmic reticulum)

9122. KLMA 60108 M9 sec Cue1p Ubc6p Ubc7p Hrd1p Hrd3p Der1p complex
   KLMA_60108_M9_misf_G4 => KLMA_60108_M9_misf_G5  (endoplasmic reticulum)

9123. KLMA 60108 M9 ERADM2 sec Cue1p Ubc6p Ubc7p Doa10p complex
   KLMA_60108_M9_misf_G4 => KLMA_60108_M9_misf_G5  (endoplasmic reticulum)

9124. KLMA_60108_degradation_misfolding_c
   KLMA 60108 misfolding => KLMA 60108 subunit  (cytoplasm)

9125. r_KLMA_60108_subunit_degradation
   442 ATP + 442 H2O + KLMA 60108 subunit => 442 H+ + 442 ADP + 442 phosphate + 15 L-glycine + 27 L-serine + 26 L-glutamate + 10 L-glutamine + 25 L-aspartate + 22 L-alanine + 25 L-asparagine + 13 L-arginine + 17 L-threonine + 2 L-cysteine + L-tryptophan + 8 L-methionine + 38 L-leucine + 26 L-valine + 15 L-isoleucine + 19 L-lysine + 7 L-proline + 10 L-histidine + 18 L-phenylalanine + 17 L-tyrosine  (cytoplasm)

9126. KLMA 60108 M9 cycle accumulation
   KLMA_60108_M9_misf => KLMA_60108_M9_misf2  (endoplasmic reticulum)

9127. KLMA 60108 M8 GLNG Golgi N linked glycosylation I sec Och1p complex
   GDP-alpha-D-mannose[Golgi] + KLMA 60108 M8[Golgi] => GDP[Golgi] + KLMA 60108 M8 GNG G1[Golgi]  (Golgi)

9128. KLMA 60108 M8 GLNG Golgi N linked glycosylation II sec MPOLI complex
   GDP-alpha-D-mannose[Golgi] + KLMA 60108 M8 GNG G1[Golgi] => GDP[Golgi] + KLMA 60108 M8 GNG G2[Golgi]  (Golgi)

9129. KLMA 60108 M8 GLNG Golgi N linked glycosylation III sec MPoLII complex
   7.8 GDP-alpha-D-mannose[Golgi] + KLMA 60108 M8 GNG G2[Golgi] => 7.8 GDP[Golgi] + KLMA 60108 M8 GNG G3[Golgi]  (Golgi)

9130. KLMA 60108 M8 GLNG Golgi N linked glycosylation II sec Mnn1p Mnn2p Mnn5p complex
   GDP-alpha-D-mannose[Golgi] + KLMA 60108 M8 GNG G3[Golgi] => GDP[Golgi] + KLMA 60108 M8 GNG G4[Golgi]  (Golgi)

9131. KLMA_60108_M8_GNG_G4 Mature
   KLMA 60108 M8 GNG G4[Golgi] => KLMA 60108 M8 GNG G4 mature[Golgi]  (Golgi)

9132. KLMA_60108_M8_GNG_G4_mature_GLER3_final demand
   KLMA_60108_mature => KLMA_60108_folding  (endoplasmic reticulum)

9133. KLMA_60158_ERAD2B
   KLMA_60158_misf => KLMA_60158_misf_G1  (endoplasmic reticulum)

9134. KLMA_60158_ER no real function3
   KLMA_60158_misf_G1 => KLMA_60158_misf_G2  (endoplasmic reticulum)

9135. KLMA_60158_ER no real function4
   KLMA_60158_misf_G2 => KLMA_60158_misf_G3  (endoplasmic reticulum)

9136. KLMA 60158 GPImisfoldII
   KLMA_60158_misf_G3 => KLMA_60158_misf_G4  (endoplasmic reticulum)

9137. KLMA 60158 sec Cue1p Ubc6p Ubc7p Hrd1p Hrd3p Der1p complex
   KLMA_60158_misf_G4 => KLMA_60158_misf_G5  (endoplasmic reticulum)

9138. KLMA_60158_ERADM2_sec_Cue1p_Ubc6p_Ubc7p_Doa10p_complex
   KLMA_60158_misf_G4 => KLMA_60158_misf_G5  (endoplasmic reticulum)

9139. KLMA 60158 ERAD sec Dsk2p Rad23p Uba1p complex
   KLMA 60158 misf G6 => KLMA 60158 misfolding  (cytoplasm)

9140. KLMA_60158_degradation_misfolding_c
   KLMA 60158 misfolding => KLMA 60158 subunit  (cytoplasm)

9141. r_KLMA_60158_subunit_degradation
   192 ATP + 192 H2O + KLMA 60158 subunit => 192 H+ + 192 ADP + 192 phosphate + 13 L-glycine + 13 L-serine + 6 L-glutamate + 5 L-glutamine + 8 L-aspartate + 3 L-alanine + 9 L-asparagine + 3 L-arginine + 5 L-threonine + L-cysteine + 3 L-tryptophan + 5 L-methionine + 17 L-leucine + 17 L-valine + 9 L-isoleucine + 12 L-lysine + 5 L-proline + 4 L-histidine + 5 L-phenylalanine + 6 L-tyrosine  (cytoplasm)

9142. KLMA_60158_cycle_accumulation
   KLMA_60158_misf => KLMA_60158_misf2  (endoplasmic reticulum)

9143. KLMA_60158 Mature
   KLMA_60158[Golgi] => KLMA 60158 mature[Golgi]  (Golgi)

9144. KLMA 60191 M9 ERAD2B
   KLMA_60191_M9_misf => KLMA_60191_M9_misf_G1  (endoplasmic reticulum)

9145. KLMA 60191 M9 GPImisfoldII
   KLMA_60191_M9_misf_G3 => KLMA_60191_M9_misf_G4  (endoplasmic reticulum)

9146. KLMA_60191_M9_Survaliancecplx formation of misfoled protein_Yos9p_Hrd3p_Hrd1p_Usa1p_Der1p
   KLMA_60191_M9_misf_G4 => KLMA_60191_M9_misf_G5  (endoplasmic reticulum)

9147. KLMA_60191_degradation_misfolding_c
   KLMA 60191 misfolding => KLMA 60191 subunit  (cytoplasm)

9148. r_KLMA_60191_subunit_degradation
   1121 ATP + 1121 H2O + KLMA 60191 subunit => 1121 H+ + 1121 ADP + 1121 phosphate + 30 L-glycine + 75 L-serine + 88 L-glutamate + 37 L-glutamine + 55 L-aspartate + 61 L-alanine + 43 L-asparagine + 32 L-arginine + 49 L-threonine + 2 L-cysteine + 3 L-tryptophan + 10 L-methionine + 97 L-leucine + 59 L-valine + 40 L-isoleucine + 70 L-lysine + 31 L-proline + 24 L-histidine + 30 L-phenylalanine + 28 L-tyrosine  (cytoplasm)

9149. KLMA 60191 M9 cycle accumulation
   KLMA_60191_M9_misf => KLMA_60191_M9_misf2  (endoplasmic reticulum)

9150. KLMA 60191 M8 GLNG Golgi N linked glycosylation I sec Och1p complex
   6 GDP-alpha-D-mannose[Golgi] + KLMA 60191 M8[Golgi] => 6 GDP[Golgi] + KLMA 60191 M8 GNG G1[Golgi]  (Golgi)

9151. KLMA 60191 M8 GLNG Golgi N linked glycosylation II sec MPOLI complex
   6 GDP-alpha-D-mannose[Golgi] + KLMA 60191 M8 GNG G1[Golgi] => 6 GDP[Golgi] + KLMA 60191 M8 GNG G2[Golgi]  (Golgi)

9152. KLMA 60191 M8 GLNG Golgi N linked glycosylation III sec MPoLII complex
   46.8 GDP-alpha-D-mannose[Golgi] + KLMA 60191 M8 GNG G2[Golgi] => 46.8 GDP[Golgi] + KLMA 60191 M8 GNG G3[Golgi]  (Golgi)

9153. KLMA 60191 M8 GLNG Golgi N linked glycosylation II sec Mnn1p Mnn2p Mnn5p complex
   6 GDP-alpha-D-mannose[Golgi] + KLMA 60191 M8 GNG G3[Golgi] => 6 GDP[Golgi] + KLMA 60191 M8 GNG G4[Golgi]  (Golgi)

9154. KLMA_60191_M8_GNG_G4 Mature
   KLMA 60191 M8 GNG G4[Golgi] => KLMA 60191 M8 GNG G4 mature[Golgi]  (Golgi)

9155. KLMA_60191_M8_GNG_G4_mature_GLER3_final demand
   KLMA_60191_mature => KLMA_60191_folding  (endoplasmic reticulum)

9156. KLMA 60272 OG M1 M9 ERAD2B
   KLMA_60272_OG_M1_M9_misf => KLMA_60272_OG_M1_M9_misf_G1  (endoplasmic reticulum)

9157. KLMA 60272 OG M1 M9 GPImisfoldII
   KLMA_60272_OG_M1_M9_misf_G3 => KLMA_60272_OG_M1_M9_misf_G4  (endoplasmic reticulum)

9158. KLMA_60272_OG_M1_M9_Survaliancecplx formation of misfoled protein_Yos9p_Hrd3p_Hrd1p_Usa1p_Der1p
   KLMA_60272_OG_M1_M9_misf_G4 => KLMA_60272_OG_M1_M9_misf_G5  (endoplasmic reticulum)

9159. KLMA_60272_degradation_misfolding_c
   KLMA 60272 misfolding => KLMA 60272 subunit  (cytoplasm)

9160. r_KLMA_60272_subunit_degradation
   884 ATP + 884 H2O + KLMA 60272 subunit => 884 H+ + 884 ADP + 884 phosphate + 39 L-glycine + 60 L-serine + 44 L-glutamate + 13 L-glutamine + 63 L-aspartate + 25 L-alanine + 25 L-asparagine + 26 L-arginine + 40 L-threonine + 7 L-cysteine + 9 L-tryptophan + 14 L-methionine + 63 L-leucine + 37 L-valine + 46 L-isoleucine + 64 L-lysine + 27 L-proline + 18 L-histidine + 28 L-phenylalanine + 33 L-tyrosine  (cytoplasm)

9161. KLMA 60272 OG M1 M9 cycle accumulation
   KLMA_60272_OG_M1_M9_misf => KLMA_60272_OG_M1_M9_misf2  (endoplasmic reticulum)

9162. KLMA 60272 OG M1 M8 GLNG Golgi N linked glycosylation I sec Och1p complex
   2 GDP-alpha-D-mannose[Golgi] + KLMA 60272 OG M1 M8[Golgi] => 2 GDP[Golgi] + KLMA 60272 OG M1 M8 GNG G1[Golgi]  (Golgi)

9163. KLMA 60272 OG M1 M8 GLNG Golgi N linked glycosylation II sec MPOLI complex
   2 GDP-alpha-D-mannose[Golgi] + KLMA 60272 OG M1 M8 GNG G1[Golgi] => 2 GDP[Golgi] + KLMA 60272 OG M1 M8 GNG G2[Golgi]  (Golgi)

9164. KLMA 60272 OG M1 M8 GLNG Golgi N linked glycosylation III sec MPoLII complex
   15.6 GDP-alpha-D-mannose[Golgi] + KLMA 60272 OG M1 M8 GNG G2[Golgi] => 15.6 GDP[Golgi] + KLMA 60272 OG M1 M8 GNG G3[Golgi]  (Golgi)

9165. KLMA 60272 OG M1 M8 GLNG Golgi N linked glycosylation II sec Mnn1p Mnn2p Mnn5p complex
   2 GDP-alpha-D-mannose[Golgi] + KLMA 60272 OG M1 M8 GNG G3[Golgi] => 2 GDP[Golgi] + KLMA 60272 OG M1 M8 GNG G4[Golgi]  (Golgi)

9166. KLMA 60272 OG M1 M8 GNG G4 GLOG Golgi O linked manosylation I sec Kre2p ktr1p ktr3p complex
   3 GDP-alpha-D-mannose[Golgi] + KLMA 60272 OG M1 M8 GNG G4[Golgi] => 3 GDP[Golgi] + KLMA 60272 OG M1 M8 GNG G4 GOG G1[Golgi]  (Golgi)

9167. KLMA 60272 OG M1 M8 GNG G4 GLOG Golgi O linked manosylation II sec Mnn1p complex
   2 GDP-alpha-D-mannose[Golgi] + KLMA 60272 OG M1 M8 GNG G4 GOG G1[Golgi] => 2 GDP[Golgi] + KLMA 60272 OG M1 M8 GNG G4 GOG G2[Golgi]  (Golgi)

9168. KLMA_60272_OG_M1_M8_GNG_G4_GOG_G2 Mature
   KLMA 60272 OG M1 M8 GNG G4 GOG G2[Golgi] => KLMA 60272 OG M1 M8 GNG G4 GOG G2 mature[Golgi]  (Golgi)

9169. KLMA 60272 OG M1 M8 GNG G4 GOG G2 mature transportFromGolgiToOthercompartment
   KLMA 60272 OG M1 M8 GNG G4 GOG G2 mature[Golgi] => KLMA 60272 folding[Golgi]  (Golgi)

9170. KLMA 60296 M9 ERAD2B
   KLMA_60296_M9_misf => KLMA_60296_M9_misf_G1  (endoplasmic reticulum)

9171. KLMA 60296 M9 GPImisfoldII
   KLMA_60296_M9_misf_G3 => KLMA_60296_M9_misf_G4  (endoplasmic reticulum)

9172. KLMA 60296 M9 sec Cue1p Ubc6p Ubc7p Hrd1p Hrd3p Der1p complex
   KLMA_60296_M9_misf_G4 => KLMA_60296_M9_misf_G5  (endoplasmic reticulum)

9173. KLMA 60296 M9 ERADM2 sec Cue1p Ubc6p Ubc7p Doa10p complex
   KLMA_60296_M9_misf_G4 => KLMA_60296_M9_misf_G5  (endoplasmic reticulum)

9174. KLMA_60296_degradation_misfolding_c
   KLMA 60296 misfolding => KLMA 60296 subunit  (cytoplasm)

9175. r_KLMA_60296_subunit_degradation
   1240 ATP + 1240 H2O + KLMA 60296 subunit => 1240 H+ + 1240 ADP + 1240 phosphate + 35 L-glycine + 98 L-serine + 26 L-glutamate + 22 L-glutamine + 51 L-aspartate + 45 L-alanine + 63 L-asparagine + 42 L-arginine + 63 L-threonine + 10 L-cysteine + 15 L-tryptophan + 19 L-methionine + 116 L-leucine + 44 L-valine + 91 L-isoleucine + 40 L-lysine + 42 L-proline + 21 L-histidine + 72 L-phenylalanine + 40 L-tyrosine  (cytoplasm)

9176. KLMA 60296 M9 cycle accumulation
   KLMA_60296_M9_misf => KLMA_60296_M9_misf2  (endoplasmic reticulum)

9177. KLMA 60296 M8 GLNG Golgi N linked glycosylation I sec Och1p complex
   4 GDP-alpha-D-mannose[Golgi] + KLMA 60296 M8[Golgi] => 4 GDP[Golgi] + KLMA 60296 M8 GNG G1[Golgi]  (Golgi)

9178. KLMA 60296 M8 GLNG Golgi N linked glycosylation II sec MPOLI complex
   4 GDP-alpha-D-mannose[Golgi] + KLMA 60296 M8 GNG G1[Golgi] => 4 GDP[Golgi] + KLMA 60296 M8 GNG G2[Golgi]  (Golgi)

9179. KLMA 60296 M8 GLNG Golgi N linked glycosylation III sec MPoLII complex
   31.2 GDP-alpha-D-mannose[Golgi] + KLMA 60296 M8 GNG G2[Golgi] => 31.2 GDP[Golgi] + KLMA 60296 M8 GNG G3[Golgi]  (Golgi)

9180. KLMA 60296 M8 GLNG Golgi N linked glycosylation II sec Mnn1p Mnn2p Mnn5p complex
   4 GDP-alpha-D-mannose[Golgi] + KLMA 60296 M8 GNG G3[Golgi] => 4 GDP[Golgi] + KLMA 60296 M8 GNG G4[Golgi]  (Golgi)

9181. KLMA_60296_M8_GNG_G4 Mature
   KLMA 60296 M8 GNG G4[Golgi] => KLMA 60296 M8 GNG G4 mature[Golgi]  (Golgi)

9182. KLMA_60372_ERAD2B
   KLMA_60372_misf => KLMA_60372_misf_G1  (endoplasmic reticulum)

9183. KLMA_60372_ER no real function3
   KLMA_60372_misf_G1 => KLMA_60372_misf_G2  (endoplasmic reticulum)

9184. KLMA_60372_ER no real function4
   KLMA_60372_misf_G2 => KLMA_60372_misf_G3  (endoplasmic reticulum)

9185. KLMA 60372 GPImisfoldII
   KLMA_60372_misf_G3 => KLMA_60372_misf_G4  (endoplasmic reticulum)

9186. KLMA_60372_Survaliancecplx formation of misfoled protein_Yos9p_Hrd3p_Hrd1p_Usa1p_Der1p
   KLMA_60372_misf_G4 => KLMA_60372_misf_G5  (endoplasmic reticulum)

9187. KLMA 60372 ERAD sec Dsk2p Rad23p Uba1p complex
   KLMA 60372 misf G6 => KLMA 60372 misfolding  (cytoplasm)

9188. KLMA_60372_degradation_misfolding_c
   KLMA 60372 misfolding => KLMA 60372 subunit  (cytoplasm)

9189. r_KLMA_60372_subunit_degradation
   1172 ATP + 1172 H2O + KLMA 60372 subunit => 1172 H+ + 1172 ADP + 1172 phosphate + 18 L-glycine + 73 L-serine + 78 L-glutamate + 31 L-glutamine + 74 L-aspartate + 34 L-alanine + 57 L-asparagine + 23 L-arginine + 44 L-threonine + 14 L-cysteine + 4 L-tryptophan + 17 L-methionine + 112 L-leucine + 48 L-valine + 74 L-isoleucine + 90 L-lysine + 33 L-proline + 14 L-histidine + 36 L-phenylalanine + 29 L-tyrosine  (cytoplasm)

9190. KLMA_60372_cycle_accumulation
   KLMA_60372_misf => KLMA_60372_misf2  (endoplasmic reticulum)

9191. KLMA_60372 Mature
   KLMA_60372[Golgi] => KLMA 60372 mature[Golgi]  (Golgi)

9192. KLMA 60372 mature transportFromGolgiToOthercompartment
   KLMA 60372 mature[Golgi] => KLMA 60372 folding[Golgi]  (Golgi)

9193. sec_Apl6p_Aps3p_Apm3p_Apl5p_Vam3p_Clc1p_Chc1p_Arf1p_Swa2p_Vps1p_complex_formation
   KLMA 30071 folding [cytoplasm] + KLMA_80235_folding [cell envelope] + KLMA 60505 folding[Golgi] [Golgi] + KLMA 30340 folding [cytoplasm] + KLMA 20264 folding [cytoplasm] + KLMA 30180 folding [cytoplasm] + KLMA 10480 folding [cytoplasm] + KLMA 30206 folding [cytoplasm] + KLMA 60342 folding [cytoplasm] + KLMA 60372 folding[Golgi] [Golgi] => sec Apl6p Aps3p Apm3p Apl5p Vam3p Clc1p Chc1p Arf1p Swa2p Vps1p complex [cytoplasm]

9194. KLMA_60380_ERAD2B
   KLMA_60380_misf => KLMA_60380_misf_G1  (endoplasmic reticulum)

9195. KLMA_60380_ER no real function3
   KLMA_60380_misf_G1 => KLMA_60380_misf_G2  (endoplasmic reticulum)

9196. KLMA_60380_ER no real function4
   KLMA_60380_misf_G2 => KLMA_60380_misf_G3  (endoplasmic reticulum)

9197. KLMA 60380 GPImisfoldII
   KLMA_60380_misf_G3 => KLMA_60380_misf_G4  (endoplasmic reticulum)

9198. KLMA_60380_Survaliancecplx formation of misfoled protein_Yos9p_Hrd3p_Hrd1p_Usa1p_Der1p
   KLMA_60380_misf_G4 => KLMA_60380_misf_G5  (endoplasmic reticulum)

9199. KLMA 60380 ERAD sec Dsk2p Rad23p Uba1p complex
   KLMA 60380 misf G6 => KLMA 60380 misfolding  (cytoplasm)

9200. KLMA_60380_degradation_misfolding_c
   KLMA 60380 misfolding => KLMA 60380 subunit  (cytoplasm)

9201. r_KLMA_60380_subunit_degradation
   247 ATP + 247 H2O + KLMA 60380 subunit => 247 H+ + 247 ADP + 247 phosphate + 12 L-glycine + 19 L-serine + 9 L-glutamate + 7 L-glutamine + 9 L-aspartate + 10 L-alanine + 16 L-asparagine + 6 L-arginine + 9 L-threonine + L-cysteine + L-tryptophan + 9 L-methionine + 16 L-leucine + 13 L-valine + 15 L-isoleucine + 9 L-lysine + 7 L-proline + 3 L-histidine + 12 L-phenylalanine + 8 L-tyrosine  (cytoplasm)

9202. KLMA_60380_cycle_accumulation
   KLMA_60380_misf => KLMA_60380_misf2  (endoplasmic reticulum)

9203. KLMA_60380 Mature
   KLMA_60380[Golgi] => KLMA 60380 mature[Golgi]  (Golgi)

9204. KLMA_60380_mature_GLER3_final demand
   KLMA_60380_mature => KLMA_60380_folding  (endoplasmic reticulum)

9205. KLMA_60505_ERAD2B
   KLMA_60505_misf => KLMA_60505_misf_G1  (endoplasmic reticulum)

9206. KLMA_60505_ER no real function3
   KLMA_60505_misf_G1 => KLMA_60505_misf_G2  (endoplasmic reticulum)

9207. KLMA_60505_ER no real function4
   KLMA_60505_misf_G2 => KLMA_60505_misf_G3  (endoplasmic reticulum)

9208. KLMA 60505 GPImisfoldII
   KLMA_60505_misf_G3 => KLMA_60505_misf_G4  (endoplasmic reticulum)

9209. KLMA_60505_Survaliancecplx formation of misfoled protein_Yos9p_Hrd3p_Hrd1p_Usa1p_Der1p
   KLMA_60505_misf_G4 => KLMA_60505_misf_G5  (endoplasmic reticulum)

9210. KLMA 60505 ERAD sec Dsk2p Rad23p Uba1p complex
   KLMA 60505 misf G6 => KLMA 60505 misfolding  (cytoplasm)

9211. KLMA_60505_degradation_misfolding_c
   KLMA 60505 misfolding => KLMA 60505 subunit  (cytoplasm)

9212. r_KLMA_60505_subunit_degradation
   235 ATP + 235 H2O + KLMA 60505 subunit => 235 H+ + 235 ADP + 235 phosphate + 14 L-glycine + 9 L-serine + 15 L-glutamate + 6 L-glutamine + 7 L-aspartate + 11 L-alanine + 9 L-asparagine + 11 L-arginine + 13 L-threonine + L-cysteine + 4 L-tryptophan + 6 L-methionine + 19 L-leucine + 14 L-valine + 12 L-isoleucine + 10 L-lysine + 5 L-proline + 3 L-histidine + 8 L-phenylalanine + 5 L-tyrosine  (cytoplasm)

9213. KLMA_60505_cycle_accumulation
   KLMA_60505_misf => KLMA_60505_misf2  (endoplasmic reticulum)

9214. KLMA_60505 Mature
   KLMA_60505[Golgi] => KLMA 60505 mature[Golgi]  (Golgi)

9215. KLMA 60505 mature transportFromGolgiToOthercompartment
   KLMA 60505 mature[Golgi] => KLMA 60505 folding[Golgi]  (Golgi)

9216. sec_Arf1p_Gea1p_Gea2p_Rer1p_Erd2p_Cop1p_Sec26p_Sec27p_Sec21p_Ret2p_Sec28p_Ret3p_complex_formation
   KLMA 60505 folding[Golgi] [Golgi] + KLMA 10729 folding [cytoplasm] + KLMA_10441_folding [cell envelope] + KLMA_70091_folding [endoplasmic reticulum membrane] + KLMA 60523 folding [cytoplasm] + 2 KLMA 30484 folding [cytoplasm] + KLMA 30519 folding [cytoplasm] + KLMA 40560 folding [cytoplasm] + KLMA 70400 folding [cytoplasm] + KLMA 60410 folding [cytoplasm] + KLMA 40330 folding [cytoplasm] => sec_Arf1p_Gea1p_Gea2p_Rer1p_Erd2p_Cop1p_Sec26p_Sec27p_Sec21p_Ret2p_Sec28p_Ret3p_complex[Golgi membrane] [Golgi membrane]

9217. KLMA_70031_ERAD2B
   KLMA_70031_misf => KLMA_70031_misf_G1  (endoplasmic reticulum)

9218. KLMA_70031_ER no real function3
   KLMA_70031_misf_G1 => KLMA_70031_misf_G2  (endoplasmic reticulum)

9219. KLMA_70031_ER no real function4
   KLMA_70031_misf_G2 => KLMA_70031_misf_G3  (endoplasmic reticulum)